# Fatty acid metabolism - Kocuria sp. KD4
KEGG pathway kod01212
Organism: Kocuria sp. KD4 (Prokaryotes > Bacteria > Actinomycetota > Kocuria)
Genes are placed on KEGG's reference pathway by orthology. The organism may not use every step.
Class: Pathway map

## Fatty acid biosynthesis, initiation (module M00082, partly present)
1) Acetyl-CoA => Malonyl-CoA. ATP + Acetyl-CoA + HCO3- <=> ADP + Orthophosphate + Malonyl-CoA (R00742, EC 6.4.1.2). Catalysed by acetyl-CoA/propionyl-CoA/long-chain acyl-CoA carboxylase, biotin carboxylase, biotin carboxyl carrier protein: HBK84_09025, HBK84_11435.
2) Malonyl-CoA => Malonyl-[acyl-carrier protein]. Malonyl-CoA + Acyl-carrier protein <=> CoA + Malonyl-[acyl-carrier protein] (R01626, EC 2.3.1.39). Catalysed by [acyl-carrier-protein] S-malonyltransferase: HBK84_05590.
3) From the substrate of step 1: Acetyl-CoA => Acetyl-[acyl-carrier protein]. Reaction R01624. No gene is listed for this step.
4) Acetyl-[acyl-carrier protein] + Malonyl-[acyl-carrier protein] => Acetoacetyl-[acp]. Acetyl-[acyl-carrier protein] + Malonyl-[acyl-carrier protein] <=> Acetoacetyl-[acp] + CO2 + Acyl-carrier protein (R04355, EC 2.3.1.179). Catalysed by 3-oxoacyl-[acyl-carrier-protein] synthase II: HBK84_05575.
  Alternative to steps 3-4: Acetyl-CoA + Malonyl-[acyl-carrier protein] => Acetoacetyl-[acp]. Acetyl-CoA + Malonyl-[acyl-carrier protein] <=> Acetoacetyl-[acp] + CoA + CO2 (R10707, EC 2.3.1.180). Catalysed by 3-oxoacyl-[acyl-carrier-protein] synthase III: HBK84_05585.

## Further reactions
  Acetoacetyl-[acp] => (3R)-3-Hydroxybutanoyl-[acyl-carrier protein]. (3R)-3-Hydroxybutanoyl-[acyl-carrier protein] + NADP+ <=> Acetoacetyl-[acp] + NADPH + H+ (R04533, EC 1.1.1.100). Catalysed by 3-oxoacyl-[acyl-carrier protein] reductase: HBK84_00920, fabG (HBK84_06525), HBK84_08910, HBK84_11390, HBK84_11615.
  Butyryl-[acp] + Malonyl-[acyl-carrier protein] => 3-Oxohexanoyl-[acp]. Butyryl-[acp] + Malonyl-[acyl-carrier protein] <=> 3-Oxohexanoyl-[acp] + CO2 + Acyl-carrier protein (R04952, EC 2.3.1.179). Catalysed by 3-oxoacyl-[acyl-carrier-protein] synthase II: HBK84_05575.
  3-Oxohexanoyl-[acp] => (3R)-3-Hydroxyhexanoyl-[acyl-carrier protein]. (3R)-3-Hydroxyhexanoyl-[acyl-carrier protein] + NADP+ <=> 3-Oxohexanoyl-[acp] + NADPH + H+ (R04953, EC 1.1.1.100). Catalysed by 3-oxoacyl-[acyl-carrier protein] reductase: HBK84_00920, fabG, HBK84_08910, HBK84_11390, HBK84_11615.
  Hexanoyl-[acp] + Malonyl-[acyl-carrier protein] => 3-Oxooctanoyl-[acp]. Hexanoyl-[acp] + Malonyl-[acyl-carrier protein] <=> 3-Oxooctanoyl-[acp] + CO2 + Acyl-carrier protein (R04957, EC 2.3.1.179). Catalysed by 3-oxoacyl-[acyl-carrier-protein] synthase II: HBK84_05575.
  3-Oxooctanoyl-[acp] => (3R)-3-Hydroxyoctanoyl-[acyl-carrier protein]. (3R)-3-Hydroxyoctanoyl-[acyl-carrier protein] + NADP+ <=> 3-Oxooctanoyl-[acp] + NADPH + H+ (R04536, EC 1.1.1.100). Catalysed by 3-oxoacyl-[acyl-carrier protein] reductase: HBK84_00920, fabG, HBK84_08910, HBK84_11390, HBK84_11615.
  Octanoyl-[acp] + Malonyl-[acyl-carrier protein] => 3-Oxodecanoyl-[acp]. Octanoyl-[acp] + Malonyl-[acyl-carrier protein] <=> 3-Oxodecanoyl-[acp] + CO2 + Acyl-carrier protein (R04960, EC 2.3.1.179). Catalysed by 3-oxoacyl-[acyl-carrier-protein] synthase II: HBK84_05575.
  3-Oxodecanoyl-[acp] => (3R)-3-Hydroxydecanoyl-[acyl-carrier protein]. (3R)-3-Hydroxydecanoyl-[acyl-carrier protein] + NADP+ <=> 3-Oxodecanoyl-[acp] + NADPH (R04534, EC 1.1.1.100). Catalysed by 3-oxoacyl-[acyl-carrier protein] reductase: HBK84_00920, fabG, HBK84_08910, HBK84_11390, HBK84_11615.
  Decanoyl-[acp] + Malonyl-[acyl-carrier protein] => 3-Oxododecanoyl-[acp]. Decanoyl-[acp] + Malonyl-[acyl-carrier protein] <=> 3-Oxododecanoyl-[acp] + CO2 + Acyl-carrier protein (R04963, EC 2.3.1.179). Catalysed by 3-oxoacyl-[acyl-carrier-protein] synthase II: HBK84_05575.
  3-Oxododecanoyl-[acp] => (3R)-3-Hydroxydodecanoyl-[acyl-carrier protein]. (3R)-3-Hydroxydodecanoyl-[acyl-carrier protein] + NADP+ <=> 3-Oxododecanoyl-[acp] + NADPH + H+ (R04964, EC 1.1.1.100). Catalysed by 3-oxoacyl-[acyl-carrier protein] reductase: HBK84_00920, fabG, HBK84_08910, HBK84_11390, HBK84_11615.
  Dodecanoyl-[acyl-carrier protein] + Malonyl-[acyl-carrier protein] => 3-Oxotetradecanoyl-[acp]. Dodecanoyl-[acyl-carrier protein] + Malonyl-[acyl-carrier protein] <=> 3-Oxotetradecanoyl-[acp] + CO2 + Acyl-carrier protein (R04726, EC 2.3.1.179). Catalysed by 3-oxoacyl-[acyl-carrier-protein] synthase II: HBK84_05575.
  3-Oxotetradecanoyl-[acp] => (3R)-3-Hydroxytetradecanoyl-[acyl-carrier protein]. (3R)-3-Hydroxytetradecanoyl-[acyl-carrier protein] + NADP+ <=> 3-Oxotetradecanoyl-[acp] + NADPH + H+ (R04566, EC 1.1.1.100). Catalysed by 3-oxoacyl-[acyl-carrier protein] reductase: HBK84_00920, fabG, HBK84_08910, HBK84_11390, HBK84_11615.
  Tetradecanoyl-[acp] + Malonyl-[acyl-carrier protein] => 3-Oxohexadecanoyl-[acp]. Tetradecanoyl-[acp] + Malonyl-[acyl-carrier protein] <=> 3-Oxohexadecanoyl-[acp] + CO2 + Acyl-carrier protein (R04968, EC 2.3.1.179). Catalysed by 3-oxoacyl-[acyl-carrier-protein] synthase II: HBK84_05575.
  3-Oxohexadecanoyl-[acp] => (3R)-3-Hydroxypalmitoyl-[acyl-carrier protein]. (3R)-3-Hydroxypalmitoyl-[acyl-carrier protein] + NADP+ <=> 3-Oxohexadecanoyl-[acp] + NADPH + H+ (R04543, EC 1.1.1.100). Catalysed by 3-oxoacyl-[acyl-carrier protein] reductase: HBK84_00920, fabG, HBK84_08910, HBK84_11390, HBK84_11615.
  Palmitoyl-CoA => trans-Hexadec-2-enoyl-CoA. Palmitoyl-CoA + FAD <=> trans-Hexadec-2-enoyl-CoA + FADH2 (R01279, EC 1.3.3.6, 1.3.8.7). Catalysed by acyl-CoA oxidase: HBK84_08925; acyl-CoA dehydrogenase: HBK84_11020.
  trans-Hexadec-2-enoyl-CoA <=> (S)-3-Hydroxyhexadecanoyl-CoA. (S)-3-Hydroxyhexadecanoyl-CoA <=> trans-Hexadec-2-enoyl-CoA + H2O (R04738, EC 4.2.1.17). Catalysed by enoyl-CoA hydratase: HBK84_00940.
  Tetradecanoyl-CoA => trans-Tetradec-2-enoyl-CoA. Tetradecanoyl-CoA + FAD <=> trans-Tetradec-2-enoyl-CoA + FADH2 (R03990, EC 1.3.3.6, 1.3.8.7). Catalysed by acyl-CoA oxidase: HBK84_08925; acyl-CoA dehydrogenase: HBK84_11020.
  trans-Tetradec-2-enoyl-CoA <=> (S)-3-Hydroxytetradecanoyl-CoA. (S)-3-Hydroxytetradecanoyl-CoA <=> trans-Tetradec-2-enoyl-CoA + H2O (R04740, EC 4.2.1.17). Catalysed by enoyl-CoA hydratase: HBK84_00940.
  Lauroyl-CoA => 2-trans-Dodecenoyl-CoA. Lauroyl-CoA + FAD <=> 2-trans-Dodecenoyl-CoA + FADH2 (R03857, EC 1.3.3.6, 1.3.8.7). Catalysed by acyl-CoA oxidase: HBK84_08925; acyl-CoA dehydrogenase: HBK84_11020.
  2-trans-Dodecenoyl-CoA <=> (S)-3-Hydroxydodecanoyl-CoA. (S)-3-Hydroxydodecanoyl-CoA <=> 2-trans-Dodecenoyl-CoA + H2O (R04170, EC 4.2.1.17). Catalysed by enoyl-CoA hydratase: HBK84_00940.
  Decanoyl-CoA => trans-Dec-2-enoyl-CoA. Decanoyl-CoA + FAD <=> trans-Dec-2-enoyl-CoA + FADH2 (R04754, EC 1.3.3.6, 1.3.8.7). Catalysed by acyl-CoA oxidase: HBK84_08925; acyl-CoA dehydrogenase: HBK84_11020.
  trans-Dec-2-enoyl-CoA <=> (S)-Hydroxydecanoyl-CoA. (S)-Hydroxydecanoyl-CoA <=> trans-Dec-2-enoyl-CoA + H2O (R04744, EC 4.2.1.17). Catalysed by enoyl-CoA hydratase: HBK84_00940.
  Octanoyl-CoA => trans-Oct-2-enoyl-CoA. Octanoyl-CoA + FAD <=> trans-Oct-2-enoyl-CoA + FADH2 (R03777, EC 1.3.3.6, 1.3.8.7). Catalysed by acyl-CoA oxidase: HBK84_08925; acyl-CoA dehydrogenase: HBK84_11020.
  trans-Oct-2-enoyl-CoA <=> (S)-3-Hydroxyoctanoyl-CoA. (S)-3-Hydroxyoctanoyl-CoA <=> trans-Oct-2-enoyl-CoA + H2O (R04746, EC 4.2.1.17). Catalysed by enoyl-CoA hydratase: HBK84_00940.
  Hexanoyl-CoA => trans-Hex-2-enoyl-CoA. Hexanoyl-CoA + FAD <=> trans-Hex-2-enoyl-CoA + FADH2 (R04751, EC 1.3.3.6, 1.3.8.7). Catalysed by acyl-CoA oxidase: HBK84_08925; acyl-CoA dehydrogenase: HBK84_11020.
  trans-Hex-2-enoyl-CoA <=> (S)-Hydroxyhexanoyl-CoA. (S)-Hydroxyhexanoyl-CoA <=> trans-Hex-2-enoyl-CoA + H2O (R04749, EC 4.2.1.17). Catalysed by enoyl-CoA hydratase: HBK84_00940.
  3-Oxohexanoyl-CoA <=> Butanoyl-CoA + Acetyl-CoA. Acetyl-CoA + Butanoyl-CoA <=> CoA + 3-Oxohexanoyl-CoA (R01177, EC 2.3.1.9). Catalysed by acetyl-CoA C-acetyltransferase: HBK84_01295, HBK84_08915.
  Butanoyl-CoA <=> Crotonoyl-CoA. Butanoyl-CoA + FAD <=> FADH2 + Crotonoyl-CoA (R01175, EC 1.3.3.6, 1.3.8.7). Catalysed by acyl-CoA oxidase: HBK84_08925; acyl-CoA dehydrogenase: HBK84_11020.
  Crotonoyl-CoA <=> (S)-3-Hydroxybutanoyl-CoA. (S)-3-Hydroxybutanoyl-CoA <=> Crotonoyl-CoA + H2O (R03026, EC 4.2.1.17). Catalysed by enoyl-CoA hydratase: HBK84_00940.
  Acetoacetyl-CoA <=> Acetyl-CoA. 2 Acetyl-CoA <=> CoA + Acetoacetyl-CoA (R00238, EC 2.3.1.9). Catalysed by acetyl-CoA C-acetyltransferase: HBK84_01295, HBK84_08915.
  (6Z,9Z,12Z,15Z,18Z,21Z)-Tetracosahexaenoyl-CoA => (2E,6Z,9Z,12Z,15Z,18Z,21Z)-Tetracosaheptaenoyl-CoA. (6Z,9Z,12Z,15Z,18Z,21Z)-Tetracosahexaenoyl-CoA + Oxygen <=> (2E,6Z,9Z,12Z,15Z,18Z,21Z)-Tetracosaheptaenoyl-CoA + Hydrogen peroxide (R07934, EC 1.3.3.6). Catalysed by acyl-CoA oxidase: HBK84_08925.
  (6Z,9Z,12Z,15Z,18Z)-Tetracosapentaenoyl-CoA => (2E,6Z,9Z,12Z,15Z,18Z)-Tetracosahexaenoyl-CoA. (6Z,9Z,12Z,15Z,18Z)-Tetracosapentaenoyl-CoA + Oxygen <=> (2E,6Z,9Z,12Z,15Z,18Z)-Tetracosahexaenoyl-CoA + Hydrogen peroxide (R07950, EC 1.3.3.6). Catalysed by acyl-CoA oxidase: HBK84_08925.
  Hexadecanoic acid => Palmitoyl-CoA. ATP + Hexadecanoic acid + CoA <=> AMP + Palmitoyl-CoA + Diphosphate (R01280, EC 6.2.1.3). Catalysed by long-chain-fatty-acid---CoA ligase: HBK84_01870, HBK84_07940, HBK84_08280.
  Hexadecanoyl-[acp] => 3-Oxostearoyl-[acp]. Hexadecanoyl-[acp] + Malonyl-[acyl-carrier protein] <=> 3-Oxostearoyl-[acp] + Acyl-carrier protein + CO2 (R07762, EC 2.3.1.179). Catalysed by 3-oxoacyl-[acyl-carrier-protein] synthase II: HBK84_05575.
  3-Oxostearoyl-[acp] => (3R)-3-Hydroxyoctadecanoyl-[acyl-carrier protein]. 3-Oxostearoyl-[acp] + NADPH + H+ <=> (3R)-3-Hydroxyoctadecanoyl-[acyl-carrier protein] + NADP+ (R07763, EC 1.1.1.100). Catalysed by 3-oxoacyl-[acyl-carrier protein] reductase: HBK84_00920, fabG, HBK84_08910, HBK84_11390, HBK84_11615.
  Links Stearoyl-CoA and Oleoyl-CoA. Stearoyl-CoA + NADPH + H+ + Oxygen <=> Oleoyl-CoA + NADP+ + 2 H2O (R12048, EC 1.14.19.-). Catalysed by NADPH-dependent stearoyl-CoA 9-desaturase: HBK84_01685; stearoyl-CoA 9-desaturase NADPH oxidoreductase: HBK84_01690.

## Modules complete in this genome
  beta-Oxidation, acyl-CoA synthesis (M00086)
